Serratia_liquefaciens_S38_bc38 (TheMEMOLab/SalmonMicrobialGenomeAtlas_SMGA): Beta-alanine metabolism
Organism: Serratia liquefaciens
5 reactions and 10 genes.

1. Aminobutyraldehyde Dehydrogenase, EC 1.2.1.-, 1.2.1.19, 1.2.1.3
   4-Aminobutanal + H2O + NAD+ → 4-Aminobutanoate + 2 H+ + NADH  (cytosol)
   Genes: (Serratia_liquefaciens_S38_bc38__testmultiplegenomes.RAST.CDS.493 or Serratia_liquefaciens_S38_bc38__testmultiplegenomes.RAST.CDS.467 or Serratia_liquefaciens_S38_bc38__testmultiplegenomes.RAST.CDS.492 or Serratia_liquefaciens_S38_bc38__testmultiplegenomes.RAST.CDS.458 or Serratia_liquefaciens_S38_bc38__testmultiplegenomes.RAST.CDS.382 or Serratia_liquefaciens_S38_bc38__testmultiplegenomes.RAST.CDS.3887) or (Serratia_liquefaciens_S38_bc38__testmultiplegenomes.RAST.CDS.4206 or Serratia_liquefaciens_S38_bc38__testmultiplegenomes.RAST.CDS.4211)

2. 4-Aminobutyraldehyde:nad[c]+ oxidoreductase
   4-Aminobutanal + H2O + NADP+ ⇌ 4-Aminobutanoate + 2 H+ + NADPH  (cytosol)
   Genes: Serratia_liquefaciens_S38_bc38__testmultiplegenomes.RAST.CDS.467 or Serratia_liquefaciens_S38_bc38__testmultiplegenomes.RAST.CDS.493 or Serratia_liquefaciens_S38_bc38__testmultiplegenomes.RAST.CDS.3887 or Serratia_liquefaciens_S38_bc38__testmultiplegenomes.RAST.CDS.382 or Serratia_liquefaciens_S38_bc38__testmultiplegenomes.RAST.CDS.458 or Serratia_liquefaciens_S38_bc38__testmultiplegenomes.RAST.CDS.492

3. Aspartate 1-Decarboxylase, EC 4.1.1.11, 4.1.1.15
   L-aspartate + H+ → beta-alanine + CO2  (cytosol)
   Genes: Serratia_liquefaciens_S38_bc38__testmultiplegenomes.RAST.CDS.3852

4. B-alanine-pyruvate aminotransferase, EC 2.6.1.18
   beta-alanine + Pyruvate ⇌ L-alanine + 3-oxopropanoate  (cytosol)
   Genes: Serratia_liquefaciens_S38_bc38__testmultiplegenomes.RAST.CDS.2462

5. Beta-Aminopropion Aldehyde:NAD+ Oxidoreductase
   beta-Aminopropion aldehyde + H2O + NAD+ → beta-alanine + 2 H+ + NADH  (cytosol)
   Genes: Serratia_liquefaciens_S38_bc38__testmultiplegenomes.RAST.CDS.492 or Serratia_liquefaciens_S38_bc38__testmultiplegenomes.RAST.CDS.458 or Serratia_liquefaciens_S38_bc38__testmultiplegenomes.RAST.CDS.382 or Serratia_liquefaciens_S38_bc38__testmultiplegenomes.RAST.CDS.3887 or Serratia_liquefaciens_S38_bc38__testmultiplegenomes.RAST.CDS.493 or Serratia_liquefaciens_S38_bc38__testmultiplegenomes.RAST.CDS.467

Genes: Serratia_liquefaciens_S38_bc38__testmultiplegenomes.RAST.CDS.493, Serratia_liquefaciens_S38_bc38__testmultiplegenomes.RAST.CDS.467, Serratia_liquefaciens_S38_bc38__testmultiplegenomes.RAST.CDS.492, Serratia_liquefaciens_S38_bc38__testmultiplegenomes.RAST.CDS.458, Serratia_liquefaciens_S38_bc38__testmultiplegenomes.RAST.CDS.382, Serratia_liquefaciens_S38_bc38__testmultiplegenomes.RAST.CDS.3887, Serratia_liquefaciens_S38_bc38__testmultiplegenomes.RAST.CDS.4206, Serratia_liquefaciens_S38_bc38__testmultiplegenomes.RAST.CDS.4211, Serratia_liquefaciens_S38_bc38__testmultiplegenomes.RAST.CDS.2462, Serratia_liquefaciens_S38_bc38__testmultiplegenomes.RAST.CDS.3852